AGORA2 Klebsiella pneumoniae subsp pneumoniae Ecl8: Fluorobenzoate degradation
Organism: Klebsiella pneumoniae subsp pneumoniae Ecl8
5 reactions and 3 genes.
Reactions are grouped by the subsystem they have in other AGORA2 strains.

- 3-Fluorocyclohexadiene-cis,cis-1,2-diol-1-carboxylate + NAD+ -> 3-Fluorocatechol + CO2 + NADH in the cytoplasm. 3-fluorocyclohexadiene-cis,cis-1,2-diol-1-carboxylate:NAD+oxidoreductase (decarboxylating), encoded by WP_002893888.1.
- 3-Fluorocatechol + O2 <-> 2-Fluoro-cis,cis-muconate + 2 H+ in the cytoplasm. 3-fluorocatechol:oxygen 1,2-oxidoreductase, encoded by BN373_RS12520 or WP_004898503.1.
- 4-Fluorocyclohexadiene-cis,cis-1,2-diol-1-carboxylate + NAD+ <-> 4-Fluorocatechol + CO2 + NADH in the cytoplasm. 4-fluorocyclohexadiene-cis,cis-1,2-diol-1-carboxylate:NAD+oxidoreductase (decarboxylating), encoded by WP_002893888.1.
- 4-Fluorocatechol + O2 <-> 3-Fluoro-cis,cis-muconate + 2 H+ in the cytoplasm. 4-fluorocatechol:oxygen 1,2-oxidoreductase, encoded by BN373_RS12520 or WP_004898503.1.
- 5-Fluorocyclohexadiene-cis,cis-1,2-diol-1-carboxylate + NAD+ <-> 4-Fluorocatechol + CO2 + NADH in the cytoplasm. 5-Fluorocyclohexadiene-cis,cis-1,2-diol-1-carboxylate:NAD+oxidoreductase (decarboxylating), encoded by WP_002893888.1.